Cardiolipin Biosynthesis CL(8:0/a-21:0/22:0/i-24:0) (PW578833)

Organism: Bos taurus
Category: Metabolic
Propagated by homology from PW375162

Summary:
Cardiolipin (CL) is an important component of the inner mitochondrial membrane where it constitutes about 20% of the total lipid composition. It is essential for the optimal function of numerous enzymes that are involved in mitochondrial energy metabolism (Wikipedia). Cardiolipin biosynthesis occurs mainly in the mitochondria, but there also exists an alternative synthesis route for CDP-diacylglycerol that takes place in the endoplasmic reticulum. This second route may supplement this pathway. All membrane-localized enzymes are coloured dark green in the image. First, dihydroxyacetone phosphate (or glycerone phosphate) from glycolysis is used by the cytosolic enzyme glycerol-3-phosphate dehydrogenase [NAD(+)] to synthesize sn-glycerol 3-phosphate. Second, the mitochondrial outer membrane enzyme glycerol-3-phosphate acyltransferase esterifies an acyl-group to the sn-1 position of sn-glycerol 3-phosphate to form 1-acyl-sn-glycerol 3-phosphate (lysophosphatidic acid or LPA). Third, the enzyme 1-acyl-sn-glycerol-3-phosphate acyltransferase converts LPA into phosphatidic acid (PA or 1,2-diacyl-sn-glycerol 3-phosphate) by esterifying an acyl-group to the sn-2 position of the glycerol backbone. PA is then transferred to the inner mitochondrial membrane to continue cardiolipin synthesis. Fourth, magnesium-dependent phosphatidate cytidylyltransferase catalyzes the conversion of PA into CDP-diacylglycerol. Fifth, CDP-diacylglycerol--glycerol-3-phosphate 3-phosphatidyltransferase synthesizes phosphatidylglycerophosphate (PGP). Sixth, phosphatidylglycerophosphatase and protein-tyrosine phosphatase dephosphorylates PGP to form phosphatidylglycerol (PG). Last, cardiolipin synthase catalyzes the synthesis of cardiolipin by transferring a phosphatidyl group from a second CDP-diacylglycerol to PG. It requires a divalent metal cation cofactor.

Reactions among these elements:
1. Dihydroxyacetone phosphate + NADH => Glycerol 3-phosphate + NAD; enzyme: Glycerol-3-phosphate dehydrogenase [NAD(+)], cytoplasmic (GPD1)
2. Octanoyl-CoA + Glycerol 3-phosphate => Coenzyme A + LysoPA(8:0/0:0); enzyme: Glycerol-3-phosphate acyltransferase (GNPAT)
3. LysoPA(8:0/0:0) + Anteisoheneicosanoyl-CoA => Coenzyme A + PA(8:0/a-21:0); enzyme: 1-Acyl-sn-glycerol-3-phosphate acyltransferase epsilon

Proteins:
Glycerol-3-phosphate dehydrogenase [NAD(+)], cytoplasmic (GPD1, Q5EA88); Glycerol-3-phosphate dehydrogenase [NAD(+)], cytoplasmic (GPD1, Q2HJE6); Phosphatidate cytidylyltransferase 2 (CDS2, A0JNC1); CDP-diacylglycerol--glycerol-3-phosphate 3-phosphatidyltransferase, mitochondrial (PGS1, Q2KJ28); Glycerol-3-phosphate acyltransferase; 1-Acyl-sn-glycerol-3-phosphate acyltransferase epsilon; Phosphatidylglycerophosphatase and protein-tyrosine phosphatase 1; Cardiolipin synthase

Genes in the diagram:
GPAM, AGPAT4, PTPMT1, CRLS1

Metabolites:
Anteisoheneicosanoyl-CoA; Coenzyme A; Cytidine monophosphate; Cytidine triphosphate; Dihydroxyacetone phosphate; Glycerol 3-phosphate; Hydrogen Ion; LysoPA(8:0/0:0); NAD; NADH; Octanoyl-CoA; PA(8:0/a-21:0); PG(16:0/16:0); Phosphate; Pyrophosphate; Water